Arginine and proline metabolism in Streptococcus pneumoniae GA40028
Subsystem of AGORA2 Streptococcus pneumoniae GA40028, a genome-scale metabolic model of Streptococcus pneumoniae GA40028, version 2.01. It holds 14 reactions and 10 genes.

1. 5-deoxyadenosine nuclosidase (5DOAN)
   5-Deoxyadenosine + H2O -> 5-deoxyribose + Adenine  (cytosol)

2. Adenosylmethionine Decarboxylase (ADMDC), EC 4.1.1.50
   S-Adenosyl-L-methionine + H+ -> S-Adenosylmethioninamine + CO2  (cytosol)

3. Arginine deiminase (ARGDA), EC 3.5.3.6
   L-arginine + H2O -> L-citrulline + Ammonium  (cytosol)
   Genes: CN80_RS13320

4. arginine decarboxylase (ARGDC), EC 4.1.1.19
   L-arginine + H+ -> agmatinium(2+) + CO2  (cytosol)
   Genes: CN80_RS08175

5. Agmantine deiminase (AGMD), EC 3.5.3.12
   agmatinium(2+) + H2O -> N-Carbamoylputrescine + Ammonium  (cytosol)
   Genes: CN80_RS08205

6. Carbamate kinase (CBMKr), EC 2.7.2.2
   ATP + CO2 + Ammonium <-> ADP + Carbamoyl phosphate + 2 H+  (cytosol)
   Genes: CN80_RS13330

7. L-Erythro-4-Hydroxyglutamate:2-Oxoglutarate Aminotransferase (EHGLAT), EC 2.6.1.1
   2-Oxoglutarate + erythro-4-hydroxy-L-glutamate(1-) -> 4-hydroxy-2-oxoglutarate(2-) + L-glutamate  (cytosol)
   Genes: CN80_RS10070

8. 2-dehydro-3-deoxy-phosphogluconate aldolase (DDPGA), EC 4.1.2.14
   4-hydroxy-2-oxoglutarate(2-) <-> glyoxylate + Pyruvate  (cytosol)
   Genes: CN80_RS04960 and CN80_RS04960

9. glutamate 5-kinase (GLU5K), EC 2.7.2.11
   ATP + L-glutamate -> ADP + L-Glutamate 5-phosphate  (cytosol)
   Genes: 760803.3.967.peg

10. Glutamate-5-semialdehyde dehydrogenase, reversible (G5SDr), EC 1.2.1.41
   L-Glutamate 5-phosphate + H+ + NADPH <-> L-Glutamate 5-semialdehyde + NADP+ + phosphate  (cytosol)
   Genes: 760803.3.968.peg

11. methylthioadenosine nucleosidase (MTAN), EC 3.2.2.16
   5-Methylthioadenosine + H2O -> 5-Methylthio-D-ribose + Adenine  (cytosol)
   Genes: CN80_RS08555 and CN80_RS08555

12. ornithine transaminase (ORNTA), EC 2.6.1.13
   2-Oxoglutarate + Ornithine -> L-Glutamate 5-semialdehyde + L-glutamate  (cytosol)

13. L-ProlineNADP+ 5-oxidoreductase (P5CRyr), EC 1.5.1.2
   NADP+ + L-proline <-> 1-Pyrroline-5-carboxylate + 2 H+ + NADPH  (cytosol)
   Genes: CN80_RS08260

14. L-ProlineNAD+ 5-Oxidoreductase (PRO1x), EC 1.5.1.2, 1.5.99.8
   NAD+ + L-proline -> 1-Pyrroline-5-carboxylate + 2 H+ + NADH  (cytosol)
   Genes: CN80_RS08260